BV (cumbof/muODE): PWY-8184
Organism: an organism or community that the file does not name
3 reactions and 1 gene.

- 2-Oxoglutarate + L-Leucine <-> L-Glutamate + 4MOP in the cytosol. L-Leucine:2-oxoglutarate aminotransferase (EC 2.6.1.42), encoded by CP000139_1_274.
- 2-Oxoglutarate + L-Valine <-> L-Glutamate + 3-Methyl-2-oxobutanoate in the cytosol. L-Valine:2-oxoglutarate aminotransferase (EC 2.6.1.42), encoded by CP000139_1_274.
- 2-Oxoglutarate + L-Isoleucine <-> L-Glutamate + 3MOP in the cytosol. L-Isoleucine:2-oxoglutarate aminotransferase (EC 2.6.1.42), encoded by CP000139_1_274.